Model Exported from COBRA Toolbox (SystemsBioinformatics/ecmtool): Methionine, cysteine, homoserine metabolism
Organism: an organism or community that the file does not name
10 reactions and 11 genes.

- 3 H2O + 3 NADP + H2S <=> 3 NADPH + 4 H+ + Sulfite in the cytosol_0. hydrogen-sulfide:NADP+ oxidoreductase (EC 1.8.1.2), encoded by RL_RS11845. CysI detected in bacteroid proteome; insertions cause growth defects on minimal media according to Wheatley et al. 2017
- H2S + O-Acetyl-L-serine => Acetate + L-Cysteine in the cytosol_0. Cysteine synthase (EC 2.5.1.47), encoded by RL_RS01775 or RL_RS10270. CysK and CysB detected in bacteroid proteome
- H2S + O-Acetyl-L-homoserine <=> Acetate + Homocysteine in the cytosol_0. O-acetylhomoserine (thiol)-lyase (homocysteine synthase) (EC 2.5.1.49), encoded by RL_RS08715. CysD detected in bacteroid proteome
- Homocysteine + 5-Methyltetrahydrofolate <=> L-Methionine + Tetrahydrofolate in the cytosol_0. Methionine synthase (EC 2.1.1.13), encoded by RL_RS17305. MetH detected in bacteroid proteome; gene essential for growth on minimal media according to Wheatley et al. 2017
- NADP + 5-Methyltetrahydrofolate <=> NADPH + H+ + 5-10-Methylenetetrahydrofolate in the cytosol_0. 5-methyltetrahydrofolate:NADP+ oxidoreductase (EC 1.5.1.20), encoded by RL_RS17150. MetF detected in bacteroid proteome; insertions cause growth defects on minimal media according to Wheatley et al. 2017
- Acetyl-CoA + L-Homoserine => CoA + O-Acetyl-L-homoserine in the cytosol_0. Homoserine O-Acetyltransferase (EC 2.3.1.31), encoded by RL_RS28060. Abundance of MetX 25-fold increased in abundance in bacteroid proteome; gene 23-fold up-regulated
- Succinyl-CoA + L-Homoserine => CoA + O-Succinyl-L-homoserine in the cytosol_0. Homoserine O-succinyltransferase (EC 2.3.1.46), encoded by RL_RS28060. Abundance of MetX 25-fold increased in abundance in bacteroid proteome; gene 23-fold up-regulated
- H2S + O-Succinyl-L-homoserine => Succinate + Homocysteine in the cytosol_0. O-succinylhomoserine sulfhydrylase (EC 2.5.1.48), encoded by RL_RS02910. MetZ detected in bacteroid proteome; gene essential for growth on minimal media according to Wheatley et al. 2017
- ATP + Sulfate + H+ <=> PPi + APS in the cytosol_0. ATP:sulfate adenylyltransferase (EC 2.7.7.4), encoded by RL_RS06580 or RL_RS06575. CysD detected in bateroid proteome
- APS => AMP + Sulfite in the cytosol_0. adenosine-5-phosphate-sulfite-oxidized-thioredoxin-oxidoreductase (EC 1.8.4.8), encoded by RL_RS06585. Reaction normally uses thioredoxin as an electron carrier; insertions cause growth defects on minimal media according to Wheatley et al. 2017